Cardiolipin Biosynthesis CL(8:0/11:0/i-15:0/a-21:0) (SMP0304771)

Organism: Mus musculus
Category: Metabolite Pathway / Metabolic

Summary
Cardiolipin (CL) is an important component of the inner mitochondrial membrane where it constitutes about 20% of the total lipid composition. It is essential for the optimal function of numerous enzymes that are involved in mitochondrial energy metabolism (Wikipedia). Cardiolipin biosynthesis occurs mainly in the mitochondria, but there also exists an alternative synthesis route for CDP-diacylglycerol that takes place in the endoplasmic reticulum. This second route may supplement this pathway. All membrane-localized enzymes are coloured dark green in the image. First, dihydroxyacetone phosphate (or glycerone phosphate) from glycolysis is used by the cytosolic enzyme glycerol-3-phosphate dehydrogenase [NAD(+)] to synthesize sn-glycerol 3-phosphate. Second, the mitochondrial outer membrane enzyme glycerol-3-phosphate acyltransferase esterifies an acyl-group to the sn-1 position of sn-glycerol 3-phosphate to form 1-acyl-sn-glycerol 3-phosphate (lysophosphatidic acid or LPA). Third, the enzyme 1-acyl-sn-glycerol-3-phosphate acyltransferase converts LPA into phosphatidic acid (PA or 1,2-diacyl-sn-glycerol 3-phosphate) by esterifying an acyl-group to the sn-2 position of the glycerol backbone. PA is then transferred to the inner mitochondrial membrane to continue cardiolipin synthesis. Fourth, magnesium-dependent phosphatidate cytidylyltransferase catalyzes the conversion of PA into CDP-diacylglycerol. Fifth, CDP-diacylglycerol--glycerol-3-phosphate 3-phosphatidyltransferase synthesizes phosphatidylglycerophosphate (PGP). Sixth, phosphatidylglycerophosphatase and protein-tyrosine phosphatase dephosphorylates PGP to form phosphatidylglycerol (PG). Last, cardiolipin synthase catalyzes the synthesis of cardiolipin by transferring a phosphatidyl group from a second CDP-diacylglycerol to PG. It requires a divalent metal cation cofactor.

References
PMID 3027100, PMID 3755721, PMID 3015943, PMID 1721057, PMID 16682971, PMID 16141072